Drug metabolism in Streptococcus pneumoniae GA19923
Subsystem of AGORA2 Streptococcus pneumoniae GA19923, a genome-scale metabolic model of Streptococcus pneumoniae GA19923, version 2.01. It holds 5 reactions and 3 genes.

- Chloramphenicol + H+ + NADPH <-> H2O + NADP+ + Nitrosochloramphenicol in the cytosol. Chloramphenicol Microbiota nitroreduction, encoded by 760801.3.603.peg.
- Clonazepam + 3 H+ + 3 NADPH <-> 7-Aminoclonazepam + 2 H2O + 3 NADP+ in the cytosol. Clonazepam Microbiota nitroreduction, encoded by 760801.3.603.peg.
- Gemcitabine + H2O + H+ -> 2,2-Difluorodeoxyuridine + Ammonium in the cytosol. Cytidine Deaminase (Gemcitabine), encoded by 760801.3.1307.peg.
- H2O + Lactulose -> D-Fructose + D-Galactose in the extracellular space. B-Galactosidase (Lactulose), Extracellular, encoded by 760801.3.627_8.peg.
- 3 H+ + 3 NADPH + Nitrazepam, Benzalin, Neozepam <-> 7-Amino Nitrozepam + 2 H2O + 3 NADP+ in the cytosol. Nitrazepam Microbiota nitroreduction, encoded by 760801.3.603.peg.

Genes: 760801.3.603.peg, 760801.3.1307.peg, 760801.3.627_8.peg